Cardiolipin Biosynthesis CL(22:5(7Z,10Z,13Z,16Z,19Z)/18:4(6Z,9Z,12Z,15Z)/20:3(11Z,14Z,17Z)/22:5(7Z,10Z,13Z,16Z,19Z)) (SMP0327470)

Organism: Mus musculus
Category: Metabolite Pathway / Metabolic

Description
Cardiolipin (CL) is an important component of the inner mitochondrial membrane where it constitutes about 20% of the total lipid composition. It is essential for the optimal function of numerous enzymes that are involved in mitochondrial energy metabolism (Wikipedia). Cardiolipin biosynthesis occurs mainly in the mitochondria, but there also exists an alternative synthesis route for CDP-diacylglycerol that takes place in the endoplasmic reticulum. This second route may supplement this pathway. All membrane-localized enzymes are coloured dark green in the image. First, dihydroxyacetone phosphate (or glycerone phosphate) from glycolysis is used by the cytosolic enzyme glycerol-3-phosphate dehydrogenase [NAD(+)] to synthesize sn-glycerol 3-phosphate. Second, the mitochondrial outer membrane enzyme glycerol-3-phosphate acyltransferase esterifies an acyl-group to the sn-1 position of sn-glycerol 3-phosphate to form 1-acyl-sn-glycerol 3-phosphate (lysophosphatidic acid or LPA). Third, the enzyme 1-acyl-sn-glycerol-3-phosphate acyltransferase converts LPA into phosphatidic acid (PA or 1,2-diacyl-sn-glycerol 3-phosphate) by esterifying an acyl-group to the sn-2 position of the glycerol backbone. PA is then transferred to the inner mitochondrial membrane to continue cardiolipin synthesis. Fourth, magnesium-dependent phosphatidate cytidylyltransferase catalyzes the conversion of PA into CDP-diacylglycerol. Fifth, CDP-diacylglycerol--glycerol-3-phosphate 3-phosphatidyltransferase synthesizes phosphatidylglycerophosphate (PGP). Sixth, phosphatidylglycerophosphatase and protein-tyrosine phosphatase dephosphorylates PGP to form phosphatidylglycerol (PG). Last, cardiolipin synthase catalyzes the synthesis of cardiolipin by transferring a phosphatidyl group from a second CDP-diacylglycerol to PG. It requires a divalent metal cation cofactor.

Reactions among these elements
1. Dihydroxyacetone phosphate + NADH => Glycerol 3-phosphate + NAD; enzyme: Glycerol-3-phosphate dehydrogenase [NAD(+)], cytoplasmic (Gpd1)
2. Clupanodonoyl-CoA + Glycerol 3-phosphate => Coenzyme A + LysoPA(22:5(7Z,10Z,13Z,16Z,19Z)/0:0); enzyme: Glycerol-3-phosphate acyltransferase (Gpam)

Proteins
Glycerol-3-phosphate dehydrogenase [NAD(+)], cytoplasmic (Gpd1, P13707); Glycerol-3-phosphate dehydrogenase [NAD(+)], cytoplasmic (Gpd1, Q5DTS5); 1-Acyl-sn-glycerol-3-phosphate acyltransferase epsilon (Agpat5, Q9D1E8); 1-acyl-sn-glycerol-3-phosphate acyltransferase epsilon (Agpat5, Q8CGN6); Phosphatidate cytidylyltransferase 2 (Cds2, Q99L43); Phosphatidate cytidylyltransferase 2 (Cds2, Q6NSU1); CDP-diacylglycerol--glycerol-3-phosphate 3-phosphatidyltransferase, mitochondrial (Pgs1, Q8BHF7); CDP-diacylglycerol--glycerol-3-phosphate 3-phosphatidyltransferase, mitochondrial (Pgs1, Q8R4R7); Phosphatidylglycerophosphatase and protein-tyrosine phosphatase 1 (Ptpmt1, Q66GT5); Phosphatidylglycerophosphatase and protein-tyrosine phosphatase 1 (Ptpmt1, Q9D622); Glycerol-3-phosphate acyltransferase; Cardiolipin synthase

Genes in the diagram
Gpam, Crls1

Metabolites
Clupanodonoyl-CoA; Coenzyme A; Cytidine monophosphate; Cytidine triphosphate; Dihydroxyacetone phosphate; Glycerol 3-phosphate; Hydrogen Ion; LysoPA(22:5(7Z,10Z,13Z,16Z,19Z)/0:0); NAD; NADH; PA(22:5(7Z,10Z,13Z,16Z,19Z)/18:4(6Z,9Z,12Z,15Z)); PG(16:0/16:0); Phosphate; Pyrophosphate; Stearidonoyl-CoA; Water

References
PMID 3027100, PMID 3755721, PMID 3015943, PMID 1721057, PMID 16682971, PMID 16141072